iTpar (maureencarey/paradigm): Biosynthesis of steroids
Organism: an organism or community that the file does not name
3 reactions and 1 gene.
The model file names no subsystems; reactions are grouped by the subsystem or pathway that their identifiers have in BiGG, VMH, KEGG or MetaCyc, so a group may be only a fragment of its pathway.

1. 2-C-methyl-D-erythritol 4-phosphate cytidylyltransferase, EC 2.7.7.60
   2-C-methyl-D-erythritol 4-phosphate + CTP => 4-(cytidine 5'-diphospho)-2-C-methyl-D-erythritol + Diphosphate  (cytoplasm)
   Genes: TP03_0057
   Rhea 13430, 13431; KEGG R05633; MetaNetX MNXR96807

2. Farnesyl pyrophosphate synthase, chloroplast, EC 2.5.1.10
   Geranyl diphosphate + Isopentenyl diphosphate => Farnesyl diphosphate + H+ + Diphosphate  (cytoplasm)
   Rhea 19362, 19364; KEGG R02003; MetaNetX MNXR99634

3. 4-hydroxy-3-methylbut-2-en-1-yl diphosphate synthase, EC 1.17.4.3
   2-C-methyl-D-erythritol 2,4-cyclodiphosphate + Protein dithiol => 1-hydroxy-2-methyl-2-(E)-butenyl 4-diphosphate + H2O + H+ + Protein disulfide  (cytoplasm)
   MetaNetX MNXR100590